Geobacter_metallireducens_GS-15_SEED_model (yw595/SEED): Tryptophan synthesis
Organism: Geobacter metallireducens
9 reactions and 9 genes.

- L-Glutamine + Chorismate → Pyruvate + L-Glutamate + H+ + Anthranilate in the cytosol. Chorismate pyruvate-lyase (amino-accepting) (EC 4.1.3.27), encoded by peg.2662 and peg.2663.
- Anthranilate + PRPP → PPi + N-5-phosphoribosyl-anthranilate in the cytosol. N-(5-Phospho-D-ribosyl)anthranilate:pyrophosphate (EC 2.4.2.18), encoded by peg.2661.
- N-5-phosphoribosyl-anthranilate ⇌ 1-(2-carboxyphenylamino)-1-deoxyribulose 5-phosphate in the cytosol. N-(5-Phospho-beta-D-ribosyl)anthranilate ketol-isomerase (EC 5.3.1.24), encoded by peg.2658.
- H+ + 1-(2-carboxyphenylamino)-1-deoxyribulose 5-phosphate → H2O + CO2 + Indoleglycerol phosphate in the cytosol. 1-(2-Carboxyphenylamino)-1-deoxy-D-ribulose-5-phosphate (EC 4.1.1.48), encoded by peg.2660.
- L-Serine + Indoleglycerol phosphate ⇌ H2O + L-Tryptophan + Glyceraldehyde3-phosphate in the cytosol. L-Serine hydro-lyase (adding indoleglycerol-phosphate) (EC 4.2.1.20), encoded by (peg.2645 and peg.2650) or (peg.2645 and peg.2659).
- L-Serine + indol ⇌ H2O + L-Tryptophan in the cytosol. L-Serine hydro-lyase (adding indoleglycerol-phosphate) (EC 4.2.1.122, 4.2.1.20), encoded by (peg.2645 and peg.2650) or (peg.2645 and peg.2659).
- Indoleglycerol phosphate ⇌ Glyceraldehyde3-phosphate + indol in the cytosol. (1S,2R)-1-C-(indol-3-yl)glycerol 3-phosphate (EC 4.2.1.20), encoded by (peg.2645 and peg.2650) or (peg.2645 and peg.2659).
- phosphoribosylformiminoaicar-phosphate ⇌ phosphoribulosylformimino-AICAR-phosphate in the cytosol. N-(5'-Phospho-D-ribosylformimino)-5-amino-1- (EC 5.3.1.16), encoded by peg.400.
- NH3 + Chorismate → H2O + Pyruvate + H+ + Anthranilate in the cytosol. Chorismate pyruvate-lyase (amino-accepting) (EC 4.1.3.27), encoded by peg.2662 and peg.2663.